B_wexlerae (DriesClose/Validation-PaRMMoSaHN): sucrose degradation V (sucrose alpha-glucosidase)
Organism: an organism or community that the file does not name
11 reactions and 8 genes.

1. sucrose glucohydrolase, EC 3.2.1.26, 3.2.1.48
   H2O + Sucrose -> D-Glucose + D-Fructose  (cytosol)
   Genes: KMAKEL_03420 or KMAKEL_07790 or KMAKEL_10660 or KMAKEL_11185 or KMAKEL_11620 or KMAKEL_13930
   KEGG R00801, R06087; MetaNetX MNXR104638

2. ATP:D-fructose 1-phosphotransferase, EC 2.7.1.3
   ATP + D-Fructose -> H+ + ADP + D-fructose-1-phosphate  (cytosol)
   KEGG R00866; MetaNetX MNXR100936

3. D-Fructose 1-phosphate D-glyceraldehyde-3-phosphate-lyase, EC 4.1.2.13, 4.1.2.7
   D-fructose-1-phosphate <-> Glycerone-phosphate + D-Glyceraldehyde  (cytosol)
   Genes: KMAKEL_03410
   KEGG R02568; MetaNetX MNXR99460

4. D-glyceraldehyde-3-phosphate aldose-ketose-isomerase, EC 5.3.1.1
   Glyceraldehyde3-phosphate <-> Glycerone-phosphate  (cytosol)
   Genes: KMAKEL_15715
   KEGG R01015; MetaNetX MNXR104918

5. D-fructose-1,6-bisphosphate D-glyceraldehyde-3-phosphate-lyase (glycerone-phosphate-forming), EC 4.1.2.13, 4.1.2.7
   D-fructose-1,6-bisphosphate <-> Glycerone-phosphate + Glyceraldehyde3-phosphate  (cytosol)
   Genes: KMAKEL_03410
   KEGG R01068; MetaNetX MNXR99459

6. Sedoheptulose 1,7-bisphosphate D-glyceraldehyde-3-phosphate-lyase, EC 4.1.2.13, 4.1.2.7
   Sedoheptulose 1,7-bisphosphate <-> Glycerone-phosphate + D-Erythrose4-phosphate  (cytosol)
   Genes: KMAKEL_03410
   KEGG R01829; MetaNetX MNXR99461

7. beta-D-fructose-1,6-bisphosphate D-glyceraldehyde-3-phosphate-lyase (glycerone-phosphate-forming), EC 4.1.2.13, 4.1.2.7
   1,6-di-O-phosphonato-beta-D-fructofuranose <-> Glycerone-phosphate + Glyceraldehyde3-phosphate  (cytosol)
   Genes: KMAKEL_03410

8. ATP:D-glyceraldehyde 3-phosphotransferase, EC 2.7.1.28
   ATP + D-Glyceraldehyde -> H+ + ADP + Glyceraldehyde3-phosphate  (cytosol)
   KEGG R01059; MetaNetX MNXR104940

9. ATP:sedoheptulose 1-phosphotransferase, EC 2.7.1.3
   ATP + Volemulose -> ADP + Sedoheptulose 1-phosphate  (cytosol)
   KEGG R03819; MetaNetX MNXR108451

10. sucrose alpha-glucohydrolase, EC 3.2.1.26, 3.2.1.48
   H2O + Sucrose -> ALPHA-D-GLUCOSE + FRUCTOSE  (cytosol)
   Genes: KMAKEL_07790 or KMAKEL_10660 or KMAKEL_11185 or KMAKEL_13930

11. ATP:sedoheptulose 1-phosphotransferase, EC 2.7.1.3
   ATP + beta-D-Sedoheptulose -> ADP + Sedoheptulose 1-phosphate  (cytosol)